Glyoxylate and dicarboxylate metabolism in Caulobacter crescentus (strain NA1000 / CB15N)
Subsystem of Path2Models BMID000000141270, a genome-scale metabolic model of Caulobacter crescentus (strain NA1000 / CB15N). It holds 37 reactions and 71 genes.
The model assigns no subsystems; reactions are grouped by the KEGG pathway of their KEGG reaction, so a group may be only a fragment of its pathway. Arrows are two-way because the pipeline did not curate directions.

1. isocitrate hydro-lyase (cis-aconitate-forming), EC 4.2.1.3
   H2O + cis-aconitate(3-) <=> isocitrate(3-)  (intracellular)
   Genes: acnA [CCNA_03781]
   KEGG R01900

2. isocitrate glyoxylate-lyase (succinate-forming), EC 4.1.3.1
   isocitrate(3-) <=> succinate(2-) + glyoxylate  (intracellular)
   Genes: CCNA_01841
   KEGG R00479

3. acetyl-CoA:glyoxylate C-acetyltransferase (thioester-hydrolysing, carboxymethyl-forming), EC 2.3.3.9, 4.1.3.2
   H2O + acetyl-CoA(4-) + glyoxylate <=> H(+) + CoA + (S)-malate  (intracellular)
   Genes: CCNA_01843 or MetaCyc_CCNA_01843_MONOMER
   KEGG R00472

4. (S)-malate:NAD+ oxidoreductase, EC 1.1.1.299, 1.1.1.37, 1.1.1.38
   H(+) + NADH(2-) + oxaloacetate <=> NAD(+) + (S)-malate  (intracellular)
   Genes: CCNA_03770 or MetaCyc_CCNA_03770_MONOMER
   KEGG R00342

5. (S)-Malate:CoA ligase (ADP-forming), EC 6.2.1.9
   CoA + ATP + (S)-malate <=> (S)-malyl-CoA + ADP + phosphate  (intracellular)
   KEGG R01256

6. (3S)-3-carboxy-3-hydroxypropanoyl-CoA glyoxylate-lyase (acetyl-CoA-forming), EC 4.1.3.24
   acetyl-CoA(4-) + glyoxylate <=> (S)-malyl-CoA  (intracellular)
   Genes: CCNA_03094 or MetaCyc_CCNA_03094_MONOMER
   KEGG R00473

7. glycine synthase, EC 1.4.4.2, 1.8.1.4, 2.1.2.10
   glycine + (6S)-5,6,7,8-tetrahydrofolate + NAD(+) <=> NADH(2-) + CO(2) + NH4(+) + (6R)-5,10-methylenetetrahydrofolate  (intracellular)
   Genes: CCNA_03464 or gcvT [CCNA_03465] or MetaCyc_CCNA_03464_MONOMER
   KEGG R01221

8. ethylmalonyl-CoA:NADP+ oxidoreductase (decarboxylating), EC 1.3.1.85
   CO(2) + crotonoyl-CoA(4-) + NADPH <=> (2S)-ethylmalonyl-CoA + NADP(+)  (intracellular)
   Genes: CCNA_03181
   KEGG R09291

9. (2S)-ethylmalonyl-CoA epimerase, EC 5.1.99.1
   (2S)-ethylmalonyl-CoA <=> (S)-ethylmalonyl-CoA  (intracellular)
   Genes: CCNA_02011
   KEGG R09979

10. (2R)-ethylmalonyl-CoA CoA-carbonylmutase
   (S)-ethylmalonyl-CoA <=> methylsuccinyl-CoA  (intracellular)
   Genes: meaA [CCNA_03177]
   KEGG R09292

11. methylsuccinyl-CoA:acceptor 2,3-oxidoreductase
   AH2 + mesaconyl-C1-CoA <=> methylsuccinyl-CoA + an oxidized electron acceptor  (intracellular)
   Genes: CCNA_03184
   KEGG R09293

12. (R)-3-Hydroxybutanoyl-CoA:NADP+ oxidoreductase, EC 1.1.1.36
   H(+) + acetoacetyl-CoA(4-) + NADPH <=> (R)-3-hydroxybutanoyl-CoA(4-) + NADP(+)  (intracellular)
   Genes: CCNA_00545
   KEGG R01977

13. (3R)-3-Hydroxybutanoyl-CoA hydro-lyase, EC 1.1.1.36, 4.2.1.55
   H2O + crotonoyl-CoA(4-) <=> (R)-3-hydroxybutanoyl-CoA(4-)  (intracellular)
   Genes: MetaCyc_CCNA_00741_MONOMER or MetaCyc_CCNA_02658_MONOMER or MetaCyc_CCNA_03613_MONOMER
   KEGG R03027

14. glycolate:NADP+ oxidoreductase, EC 1.1.1.26, 1.1.1.79
   H(+) + NADPH + glyoxylate <=> glycolate + NADP(+)  (intracellular)
   Genes: MetaCyc_CCNA_03838_MONOMER
   KEGG R00465

15. 2-Phosphoglycolate phosphohydrolase, EC 3.1.3.18
   H2O + 2-phosphonatoglycolate(3-) <=> glycolate + phosphate  (intracellular)
   Genes: CCNA_01715 or CCNA_02390 or MetaCyc_CCNA_01715_MONOMER or MetaCyc_CCNA_02390_MONOMER
   KEGG R01334

16. Glycolate:oxygen 2-oxidoreductase, EC 1.1.3.-, 1.1.3.15
   hydrogen peroxide + glyoxylate <=> glycolate + dioxygen  (intracellular)
   KEGG R00475

17. D-Ribulose 1,5-bisphosphate oxygenase, EC 4.1.1.-, 4.1.1.39
   2 H(+) + 3-phospho-D-glycerate + 2-phosphonatoglycolate(3-) <=> D-ribulose 1,5-bisphosphate(4-) + dioxygen  (intracellular)
   Genes: CCNA_00510 or CCNA_00511 or CCNA_02443 or CCNA_03874
   KEGG R03140

18. hydrogen-peroxide:hydrogen-peroxide oxidoreductase, EC 1.11.1.21, 1.11.1.6
   2 H2O + dioxygen <=> 2 hydrogen peroxide  (intracellular)
   Genes: MetaCyc_CCNA_00591_MONOMER or MetaCyc_CCNA_03138_MONOMER
   KEGG R00009

19. D-Glycerate:NADP+ 2-oxidoreductase, EC 1.1.1.79, 1.1.1.81, 1.1.1.92
   H(+) + 3-hydroxypyruvate + NADPH <=> D-glycerate + NADP(+)  (intracellular)
   Genes: MetaCyc_CCNA_03838_MONOMER
   KEGG R01392

20. ATP:(R)-glycerate 3-phosphotransferase, EC 2.7.1.31
   H(+) + 3-phospho-D-glycerate + ADP <=> D-glycerate + ATP  (intracellular)
   Genes: CCNA_03004
   KEGG R01514

21. D-Glycerate:NAD+ 2-oxidoreductase, EC 1.1.1.26, 1.1.1.29, 1.1.1.79, 1.1.1.81
   H(+) + NADH(2-) + 3-hydroxypyruvate <=> D-glycerate + NAD(+)  (intracellular)
   KEGG R01388

22. Formate:NAD+ oxidoreductase, EC 1.2.1.2
   formate + NAD(+) <=> NADH(2-) + CO(2)  (intracellular)
   Genes: MetaCyc_CCNA_02834_MONOMER or MetaCyc_CCNA_01301_MONOMER
   KEGG R00519

23. 5,10-Methylenetetrahydrofolate:glycine hydroxymethyltransferase, EC 2.1.2.1
   (6R)-5,10-methylenetetrahydrofolate + H2O + glycine <=> L-serine + (6S)-5,6,7,8-tetrahydrofolate  (intracellular)
   Genes: CCNA_01419 or gcvT [CCNA_03465] or MetaCyc_CCNA_01419_MONOMER
   KEGG R00945

24. L-Serine:glyoxylate aminotransferase, EC 2.6.1.45
   L-serine + glyoxylate <=> glycine + 3-hydroxypyruvate  (intracellular)
   Genes: CCNA_01419 or MetaCyc_CCNA_02687_MONOMER
   KEGG R00588

25. Glycine:2-oxoglutarate aminotransferase, EC 2.6.1.4, 2.6.1.44
   2-oxoglutarate + glycine <=> glyoxylate + L-glutamate  (intracellular)
   KEGG R00372

26. L-Glutamate:ammonia ligase (ADP-forming), EC 6.3.1.2
   H(+) + L-glutamine zwitterion + ADP + phosphate <=> NH4(+) + ATP + L-glutamate  (intracellular)
   Genes: glnA [CCNA_02047] or glnA2 [CCNA_03230] or glnA3 [CCNA_03240] or CCNA_00278 or MetaCyc_CCNA_02047_MONOMER or MetaCyc_CCNA_03230_MONOMER or MetaCyc_CCNA_03240_MONOMER
   KEGG R00253

27. N-Formyl-L-glutamate amidohydrolase, EC 3.5.1.68
   formate + L-glutamate <=> N-formyl-L-glutamate(2-) + H2O  (intracellular)
   Genes: MetaCyc_CCNA_00780_MONOMER or MetaCyc_CCNA_01009_MONOMER
   KEGG R00525

28. 4-hydroxy-2-oxoglutarate glyoxylate-lyase (pyruvate-forming), EC 4.1.1.3, 4.1.2.14, 4.1.3.16
   pyruvate + glyoxylate <=> 4-hydroxy-2-oxoglutarate(2-)  (intracellular)
   Genes: CCNA_01562 or MetaCyc_CCNA_01562_MONOMER
   KEGG R00470

29. L-erythro-3-Methylmalyl-CoA glyoxylate-lyase (propanoyl-CoA-forming), EC 4.1.3.24
   glyoxylate + propionyl-CoA(4-) <=> (2R,3S)-β-methylmalyl-CoA  (intracellular)
   Genes: CCNA_03094
   KEGG R00934

30. R05076
   H2O + mesaconyl-C1-CoA <=> (2R,3S)-β-methylmalyl-CoA  (intracellular)
   Genes: CCNA_03771
   KEGG R05076

31. 10-Formyltetrahydrofolate amidohydrolase, EC 3.5.1.10
   H2O + 10-formyltetrahydrofolate(2-) <=> H(+) + formate + (6S)-5,6,7,8-tetrahydrofolate  (intracellular)
   Genes: CCNA_03745 or MetaCyc_CCNA_03745_MONOMER
   KEGG R00944

32. citrate hydro-lyase (cis-aconitate-forming), EC 4.2.1.3, 4.2.1.4
   H2O + cis-aconitate(3-) <=> citrate  (intracellular)
   Genes: acnA [CCNA_03781] or MetaCyc_CCNA_03781_MONOMER
   KEGG R01325

33. acetyl-CoA:oxaloacetate C-acetyltransferase (thioester-hydrolysing), EC 2.3.3.1, 2.3.3.3, 4.1.3.7
   H2O + acetyl-CoA(4-) + oxaloacetate <=> H(+) + CoA + citrate  (intracellular)
   Genes: CCNA_01983 or CCNA_03757 or CCNA_03758 or CCNA_03774 or MetaCyc_CCNA_01983_MONOMER or MetaCyc_CCNA_03757_MONOMER or MetaCyc_CCNA_03758_MONOMER
   KEGG R00351

34. Acetyl-CoA:acetyl-CoA C-acetyltransferase, EC 2.3.1.16, 2.3.1.9
   CoA + acetoacetyl-CoA(4-) <=> 2 acetyl-CoA(4-)  (intracellular)
   Genes: CCNA_00075 or CCNA_00266 or CCNA_00544 or CCNA_00820 or CCNA_00938 or CCNA_01499 or CCNA_02045 or CCNA_03209 or CCNA_03575
   KEGG R00238

35. (R)-Methylmalonyl-CoA CoA-carbonylmutase, EC 5.4.99.2
   succinyl-CoA(5-) <=> (R)-methylmalonyl-CoA(5-)  (intracellular)
   Genes: CCNA_02458 or mutB [CCNA_02459]
   KEGG R00833

36. Methylmalonyl-CoA epimerase, EC 5.1.99.1
   (R)-methylmalonyl-CoA(5-) <=> (S)-methylmalonyl-CoA(5-)  (intracellular)
   Genes: CCNA_02011
   KEGG R02765

37. Propanoyl-CoA:carbon-dioxide ligase (ADP-forming), EC 6.4.1.3
   H(+) + (S)-methylmalonyl-CoA(5-) + ADP + phosphate <=> ATP + bicarbonate + propionyl-CoA(4-)  (intracellular)
   Genes: CCNA_02054 or CCNA_02261
   KEGG R01859